One subsystem of 431947.7 (emmamglass/PATHGENN), a genome-scale metabolic model of Porphyromonas gingivalis ATCC 33277: 3 reactions and 5 genes.
The model file names no subsystems; reactions are grouped by the subsystem or pathway that their identifiers have in BiGG, VMH, KEGG or MetaCyc, so a group may be only a fragment of its pathway.
The model names genes by KEGG entries, such as lagg:B0E33_10030. These are probably homologs, not this organism's own genes.

1. Acylamide aminohydrolase, EC 3.5.1.4
   Benzamide + H2O → Benzoate + NH3  (cytosol)
   Genes: lagg:B0E33_10030 or vei:Veis_0353

2. (S)-2-Hydroxy-2-Phenylacetate:Acceptor 2-Oxidoreductase, EC 1.1.99.31
   FMN + (S)-Mandelate ⇌ FMNH2 + Benzoylformate  (cytosol)
   Genes: bhm:D558_0941

3. 3-hydroxy-5-oxohexanoyl-CoA:acetate CoA-transferase, EC 2.8.3.-, 2.8.3.8
   3-Hydroxy-5-oxohexanoate + Acetyl-CoA ⇌ 3-Hydroxy-5-oxohexanoyl-CoA + Acetate  (cytosol)
   Genes: pgn:PGN_1171 or pgi:PG_1066

Subsystem: Aminobenzoate degradation